Cardiolipin Biosynthesis CL(16:0/18:1(9Z)/18:1(11Z)/22:5(7Z,10Z,13Z,16Z,19Z)) (SMP0077424, PW078440)

Organism: Bos taurus
Category: Metabolic

Summary:
Cardiolipin (CL) is an important component of the inner mitochondrial membrane where it constitutes about 20% of the total lipid composition. It is essential for the optimal function of numerous enzymes that are involved in mitochondrial energy metabolism. (Wikipedia) Cardiolipin biosynthesis occurs mainly in the mitochondria, but there also exists an alternative synthesis route for CDP-diacylglycerol that takes place in the endoplasmic reticulum. This second route may supplement this pathway. All membrane-localized enzymes are coloured dark green in the image. First, dihydroxyacetone phosphate (or glycerone phosphate) from glycolysis is used by the cytosolic enzyme glycerol-3-phosphate dehydrogenase [NAD(+)] to synthesize sn-glycerol 3-phosphate. Second, the mitochondrial outer membrane enzyme glycerol-3-phosphate acyltransferase esterifies an acyl-group to the sn-1 position of sn-glycerol 3-phosphate to form 1-acyl-sn-glycerol 3-phosphate (lysophosphatidic acid or LPA). Third, the enzyme 1-acyl-sn-glycerol-3-phosphate acyltransferase converts LPA into phosphatidic acid (PA or 1,2-diacyl-sn-glycerol 3-phosphate) by esterifying an acyl-group to the sn-2 position of the glycerol backbone. PA is then transferred to the inner mitochondrial membrane to continue cardiolipin synthesis. Fourth, magnesium-dependent phosphatidate cytidylyltransferase catalyzes the conversion of PA into CDP-diacylglycerol. Fifth, CDP-diacylglycerol--glycerol-3-phosphate 3-phosphatidyltransferase synthesizes phosphatidylglycerophosphate (PGP). Sixth, phosphatidylglycerophosphatase and protein-tyrosine phosphatase dephosphorylates PGP to form phosphatidylglycerol (PG). Last, cardiolipin synthase catalyzes the synthesis of cardiolipin by transferring a phosphatidyl group from a second CDP-diacylglycerol to PG. It requires a divalent metal cation cofactor.

Reactions and transport:
1. NADH + Dihydroxyacetone phosphate + Hydrogen Ion => NAD + Glycerol 3-phosphate; catalysed by Glycerol-3-phosphate dehydrogenase [NAD(+)], cytoplasmic (GPD1)
2. Palmityl-CoA + Glycerol 3-phosphate => Coenzyme A + LPA(16:0/0:0); catalysed by Dihydroxyacetone phosphate acyltransferase (GNPAT)
3. Oleoyl-CoA + LPA(16:0/0:0) => Coenzyme A + PA(16:0/18:1(9Z)); catalysed by 1-acyl-sn-glycerol-3-phosphate acyltransferase delta (AGPAT4)
4. Transport: PA(16:0/18:1(9Z)) [Mitochondrial Outer Membrane] => PA(16:0/18:1(9Z)) [Mitochondrial Inner Membrane]
5. PA(16:0/18:1(9Z)) + Cytidine triphosphate => CDP-DG(16:0/18:1(9Z)) + Pyrophosphate; catalysed by Phosphatidate cytidylyltransferase 2 (CDS2); EC 2.7.7.41
6. CDP-DG(16:0/18:1(9Z)) + Glycerol 3-phosphate => Cytidine monophosphate + PGP(16:0/18:1(9Z)); catalysed by CDP-diacylglycerol--glycerol-3-phosphate 3-phosphatidyltransferase, mitochondrial (PGS1); EC 2.7.8.5
7. Water + PGP(16:0/18:1(9Z)) => PG(16:0/18:1(9Z)) + Phosphate; catalysed by Protein tyrosine phosphatase, mitochondrial 1 (PTPMT1)
8. CDP-DG(18:1(11Z)/22:5(7Z,10Z,13Z,16Z,19Z)) + PG(16:0/18:1(9Z)) => Cytidine monophosphate + CL(16:0/18:1(9Z)/18:1(11Z)/22:5(7Z,10Z,13Z,16Z,19Z)); catalysed by CRLS1 protein (CRLS1)

Linked pathways:
Glycolysis via Dihydroxyacetone phosphate

Proteins:
Glycerol-3-phosphate dehydrogenase [NAD(+)], cytoplasmic (GPD1, Q5EA88); Phosphatidate cytidylyltransferase 2 (CDS2, A0JNC1); Dihydroxyacetone phosphate acyltransferase (GNPAT, A4IF87); CDP-diacylglycerol--glycerol-3-phosphate 3-phosphatidyltransferase, mitochondrial (PGS1, Q2KJ28); CRLS1 protein (CRLS1, A5PJS7); Protein tyrosine phosphatase, mitochondrial 1 (PTPMT1, Q2NKZ7); 1-acyl-sn-glycerol-3-phosphate acyltransferase delta (AGPAT4, Q5E9R2)

Metabolites:
CDP-DG(16:0/18:1(9Z)); CDP-DG(18:1(11Z)/22:5(7Z,10Z,13Z,16Z,19Z)); CL(16:0/18:1(9Z)/18:1(11Z)/22:5(7Z,10Z,13Z,16Z,19Z)); Coenzyme A; Cytidine monophosphate; Cytidine triphosphate; Dihydroxyacetone phosphate; Glycerol 3-phosphate; Hydrogen Ion; LPA(16:0/0:0); NAD; NADH; Oleoyl-CoA; PA(16:0/18:1(9Z)); PG(16:0/18:1(9Z)); PGP(16:0/18:1(9Z)); Palmityl-CoA; Phosphate; Pyrophosphate; Water